One subsystem of Model Exported from COBRA Toolbox (hongzhonglu/yeast_GEM_multi_omics_analysis), a genome-scale metabolic model of Saccharomyces cerevisiae S288C: 3 reactions and 1 gene.

1. hydrogen sulfide transport
   hydrogen sulfide (s_0841) -> hydrogen sulfide (s_4263)  (cytoplasm)
   Genes: SOA1
   Note: Sulfur volatiles curation (PR #296)

2. alkanesulfonate transport
   alkanesulfonate (s_4266) -> alkanesulfonate (s_4265)  (cytoplasm)
   Genes: SOA1
   Note: Sulfur volatiles curation (PR #296)

3. taurocholate transport
   taurocholate (s_4268) -> taurocholate (s_4267)  (cytoplasm)
   Genes: SOA1
   Note: Sulfur volatiles curation (PR #296)

Subsystem: Transport[c, e]